Cardiolipin Biosynthesis CL(18:0/22:6(4Z,7Z,10Z,13Z,16Z,19Z)/22:5(7Z,10Z,13Z,16Z,19Z)/22:5(4Z,7Z,10Z,13Z,16Z)) (SMP0028403, PW029280)

Organism: Homo sapiens
Category: Metabolite Pathway / Metabolic

Description
Cardiolipin (CL) is an important component of the inner mitochondrial membrane where it constitutes about 20% of the total lipid composition. It is essential for the optimal function of numerous enzymes that are involved in mitochondrial energy metabolism. (Wikipedia) Cardiolipin biosynthesis occurs mainly in the mitochondria, but there also exists an alternative synthesis route for CDP-diacylglycerol that takes place in the endoplasmic reticulum. This second route may supplement this pathway. All membrane-localized enzymes are coloured dark green in the image. First, dihydroxyacetone phosphate (or glycerone phosphate) from glycolysis is used by the cytosolic enzyme glycerol-3-phosphate dehydrogenase [NAD(+)] to synthesize sn-glycerol 3-phosphate. Second, the mitochondrial outer membrane enzyme glycerol-3-phosphate acyltransferase esterifies an acyl-group to the sn-1 position of sn-glycerol 3-phosphate to form 1-acyl-sn-glycerol 3-phosphate (lysophosphatidic acid or LPA). Third, the enzyme 1-acyl-sn-glycerol-3-phosphate acyltransferase converts LPA into phosphatidic acid (PA or 1,2-diacyl-sn-glycerol 3-phosphate) by esterifying an acyl-group to the sn-2 position of the glycerol backbone. PA is then transferred to the inner mitochondrial membrane to continue cardiolipin synthesis. Fourth, magnesium-dependent phosphatidate cytidylyltransferase catalyzes the conversion of PA into CDP-diacylglycerol. Fifth, CDP-diacylglycerol--glycerol-3-phosphate 3-phosphatidyltransferase synthesizes phosphatidylglycerophosphate (PGP). Sixth, phosphatidylglycerophosphatase and protein-tyrosine phosphatase dephosphorylates PGP to form phosphatidylglycerol (PG). Last, cardiolipin synthase catalyzes the synthesis of cardiolipin by transferring a phosphatidyl group from a second CDP-diacylglycerol to PG. It requires a divalent metal cation cofactor.

Reactions and transport
1. NADH + Dihydroxyacetone phosphate + Hydrogen Ion => NAD + Glycerol 3-phosphate; catalyst: Glycerol-3-phosphate dehydrogenase [NAD(+)], cytoplasmic (GPD1)
2. Stearoyl-CoA + Glycerol 3-phosphate => Coenzyme A + LPA(18:0/0:0); catalyst: Glycerol-3-phosphate acyltransferase 1, mitochondrial (GPAM)
3. Docosahexaenoyl-CoA + LPA(18:0/0:0) => Coenzyme A + PA(18:0/22:6(4Z,7Z,10Z,13Z,16Z,19Z)); catalyst: 1-acyl-sn-glycerol-3-phosphate acyltransferase epsilon (AGPAT5)
4. Cytidine triphosphate + PA(18:0/22:6(4Z,7Z,10Z,13Z,16Z,19Z)) => CDP-DG(18:0/22:6(4Z,7Z,10Z,13Z,16Z,19Z)) + Pyrophosphate; catalyst: Phosphatidate cytidylyltransferase 2 (CDS2); EC 2.7.7.41
5. CDP-DG(18:0/22:6(4Z,7Z,10Z,13Z,16Z,19Z)) + Glycerol 3-phosphate => Cytidine monophosphate + PGP(18:0/22:6(4Z,7Z,10Z,13Z,16Z,19Z)); catalyst: CDP-diacylglycerol--glycerol-3-phosphate 3-phosphatidyltransferase, mitochondrial (PGS1); EC 2.7.8.5
6. Water + PGP(18:0/22:6(4Z,7Z,10Z,13Z,16Z,19Z)) => PG(18:0/22:6(4Z,7Z,10Z,13Z,16Z,19Z)) + Phosphate; catalyst: Phosphatidylglycerophosphatase and protein-tyrosine phosphatase 1 (PTPMT1)
7. PG(18:0/22:6(4Z,7Z,10Z,13Z,16Z,19Z)) + CDP-DG(22:5(7Z,10Z,13Z,16Z,19Z)/22:5(4Z,7Z,10Z,13Z,16Z)) => Cytidine monophosphate + CL(18:0/22:6(4Z,7Z,10Z,13Z,16Z,19Z)/22:5(7Z,10Z,13Z,16Z,19Z)/22:5(4Z,7Z,10Z,13Z,16Z)); catalyst: Cardiolipin synthase (CRLS1)

Linked pathways
Glycolysis via Dihydroxyacetone phosphate

Proteins
Phosphatidate cytidylyltransferase 2 (CDS2, O95674); Cardiolipin synthase (CRLS1, Q9UJA2); CDP-diacylglycerol--glycerol-3-phosphate 3-phosphatidyltransferase, mitochondrial (PGS1, Q32NB8); Glycerol-3-phosphate acyltransferase 1, mitochondrial (GPAM, Q9HCL2); Glycerol-3-phosphate dehydrogenase [NAD(+)], cytoplasmic (GPD1, P21695); Phosphatidylglycerophosphatase and protein-tyrosine phosphatase 1 (PTPMT1, Q8WUK0); 1-acyl-sn-glycerol-3-phosphate acyltransferase epsilon (AGPAT5, Q9NUQ2)

Metabolites
CDP-DG(18:0/22:6(4Z,7Z,10Z,13Z,16Z,19Z)); CDP-DG(22:5(7Z,10Z,13Z,16Z,19Z)/22:5(4Z,7Z,10Z,13Z,16Z)); CL(18:0/22:6(4Z,7Z,10Z,13Z,16Z,19Z)/22:5(7Z,10Z,13Z,16Z,19Z)/22:5(4Z,7Z,10Z,13Z,16Z)); Coenzyme A; Cytidine monophosphate; Cytidine triphosphate; Dihydroxyacetone phosphate; Docosahexaenoyl-CoA; Glycerol 3-phosphate; Hydrogen Ion; LPA(18:0/0:0); NAD; NADH; PA(18:0/22:6(4Z,7Z,10Z,13Z,16Z,19Z)); PG(18:0/22:6(4Z,7Z,10Z,13Z,16Z,19Z)); PGP(18:0/22:6(4Z,7Z,10Z,13Z,16Z,19Z)); Phosphate; Pyrophosphate; Stearoyl-CoA; Water

References
PMID 16678169, PMID 21173190, PMID 22409430, PMID 18238778, PMID 16460752, PMID 24549054, PMID 7772607, PMID 14702039, PMID 17974005